Channel-type facilitator in an organism or community that the file does not name
Subsystem of SRR9206035.asm1 (Gibbons-Lab/2021_microbiome_course_data), a genome-scale metabolic model of an organism or community that the file does not name. It holds 3 reactions and 6 genes.
The model file names no subsystems; reactions are grouped by the subsystem or pathway that their identifiers have in BiGG, VMH, KEGG or MetaCyc, so a group may be only a fragment of its pathway.

- H+ [extracellular space] + Potassium [cytosol] → H+ [cytosol] + Potassium [extracellular space]. Potassium transport out via proton antiport, encoded by k141_25_317.
- Nitrite [cytosol] ⇌ Nitrite [extracellular space]. Nitrite transport, extracellular, encoded by k141_21_169.
- Zinc [extracellular space] → Zinc [cytosol]. Cation Diffusion Facilitator (Cdf) Tcdb:2.A.4.2.3, encoded by k141_10_86 or k141_22_57 or k141_32_34 or k141_32_447.